SRR9275516.asm1 (Gibbons-Lab/2021_microbiome_course_data): Glycolysis / Gluconeogenesis
Organism: an organism or community that the file does not name
25 reactions and 26 genes.
The model file names no subsystems; reactions are grouped by the subsystem or pathway that their identifiers have in BiGG, VMH, KEGG or MetaCyc, so a group may be only a fragment of its pathway.

- Ethanol + NADP+ <-> Acetaldehyde + H+ + NADPH in the cytosol. Alcohol dehydrogenase (ethanol, NADP) (EC 1.1.1.1, 1.1.1.184, 1.1.1.2, 1.1.1.21, 1.1.1.71), encoded by k141_21_155 or k141_22_518.
- D-Glycerate 2-phosphate <-> H2O + Phosphoenolpyruvate in the cytosol. Enolase (EC 4.2.1.11), encoded by k141_22_664.
- ADP + H+ + Phosphoenolpyruvate -> ATP + Pyruvate in the cytosol. Pyruvate kinase (EC 2.7.1.40), encoded by k141_22_697.
- L-Lactate + NAD+ <-> H+ + NADH + Pyruvate in the cytosol. L-lactate dehydrogenase (EC 1.1.1.27), encoded by k141_17_186.
- CoA + NAD+ + Pyruvate -> Acetyl-CoA + CO2 + NADH in the cytosol. Pyruvate dehydrogenase (EC 1.2.1.51, 1.2.4.1, 1.8.1.4, 2.3.1.12), encoded by k141_13_172.
- ATP + H2O + Pyruvate -> AMP + 2 H+ + Phosphoenolpyruvate + Phosphate in the cytosol. Phosphoenolpyruvate synthase (EC 2.7.9.2), encoded by k141_22_168.
- D-Fructose 1,6-bisphosphate <-> Dihydroxyacetone phosphate + Glyceraldehyde 3-phosphate in the cytosol. Fructose-bisphosphate aldolase (EC 4.1.2.13), encoded by k141_22_72.
- Dihydroxyacetone phosphate <-> Glyceraldehyde 3-phosphate in the cytosol. Triose-phosphate isomerase (EC 5.3.1.1), encoded by k141_13_59 or k141_13_60.
- Glyceraldehyde 3-phosphate + NAD+ + Phosphate <-> 3-Phospho-D-glyceroyl phosphate + H+ + NADH in the cytosol. Glyceraldehyde-3-phosphate dehydrogenase (EC 1.2.1.12, 1.2.1.59), encoded by k141_17_149.
- 3-Phospho-D-glyceroyl phosphate + H+ + NADPH -> Glyceraldehyde 3-phosphate + NADP+ + Phosphate in the cytosol. Glyceraldehyde-3-phosphate dehydrogenase (NAD(P)+) (phosphorylating) (EC 1.2.1.13, 1.2.1.59), encoded by k141_17_149.
- 3-Phospho-D-glycerate + ATP <-> 3-Phospho-D-glyceroyl phosphate + ADP in the cytosol. Phosphoglycerate kinase (EC 2.7.2.3), encoded by k141_13_60.
- D-Fructose 1,6-bisphosphate + H2O -> D-Fructose 6-phosphate + Phosphate in the cytosol. Fructose-bisphosphatase (EC 3.1.3.11), encoded by k141_22_553 or k141_8_17.
- Beta D glucose 6 phosphate <-> D-Fructose 6-phosphate in the cytosol. Glucose 6 phosphate isomerase (EC 5.3.1.9), encoded by k141_22_234.
- D-Glucose 6-phosphate <-> D-Fructose 6-phosphate in the cytosol. Glucose-6-phosphate isomerase (EC 5.3.1.9), encoded by k141_22_234.
- Alpha-D-glucose 6 phosphate <-> D-Fructose 6-phosphate in the cytosol. Glucose-6-phosphateisomerase,glycosome, encoded by k141_22_234.
- D-Glucose 1-phosphate + H2O -> D-Glucose + Phosphate in the cytosol. Glucose-1-phosphatase (EC 3.1.3.10), encoded by k141_13_136 or k141_8_17.
- Alpha D-glucose <-> D-Glucose in the cytosol. GalMr_2, no gene assigned.
- ATP + D-Glucose -> ADP + D-Glucose 6-phosphate + H+ in the cytosol. Hexokinase (D-glucose:ATP) (EC 2.7.1.1, 2.7.1.2), encoded by k141_13_185 or k141_17_165 or k141_20_48.
- D-Glucose 6-phosphate + H2O -> D-Glucose + Phosphate in the cytosol. Glucose-6-phosphate phosphatase (EC 3.1.3.58, 3.1.3.9), encoded by k141_13_136 or k141_13_185 or k141_22_458.
- D-Glucose 1-phosphate + H2O -> D-Glucose + Phosphate in the periplasm. Glucose-1-phosphatase (EC 3.1.3.10), encoded by k141_6_30.
- Dihydrolipolprotein H2S2X + NAD+ -> H+ + Lipoylprotein S2X + NADH in the cytosol. Glycine-cleavage complex (EC 1.8.1.4), encoded by k141_13_172 or k141_2_1.
- ATP + D-Glucose 1-phosphate + H+ -> ADPglucose + Diphosphate in the cytosol. Glucose-1-phosphate adenylyltransferase (EC 2.7.7.27), encoded by k141_22_737.
- D-Glycerate 2-phosphate <-> 3-Phospho-D-glycerate in the cytosol. Phosphoglycerate mutase (EC 5.4.2.1, 5.4.2.11, 5.4.2.12), encoded by k141_22_379 or k141_22_718.
- Glycogen C6H10O5 -> Branching glycogen in the cytosol. 1,4-alpha-glucan branching enzyme (glycogen -> bglycogen) (EC 2.4.1.18), encoded by k141_22_686.
- Branching glycogen -> Glycogen C6H10O5 in the cytosol. Glycogen debranching enzyme (bglycogen -> glycogen) (EC 2.4.1.18), encoded by k141_22_702.

Genes: k141_21_155, k141_22_518, k141_22_664, k141_22_72, k141_22_553, k141_8_17, k141_13_136, k141_6_30, k141_22_234, k141_13_185, k141_22_458, k141_17_149, k141_13_172, k141_2_1, k141_22_686, k141_22_702, k141_22_737, k141_17_165, k141_20_48, k141_17_186, k141_13_60, k141_22_379, k141_22_718, k141_22_168, k141_22_697, k141_13_59